A KEGG organism pathway
Organism: Sulfurisphaera ohwakuensis (Prokaryotes > Archaea > Thermoproteota > Sulfurisphaera) (part 3 of 5)
Derived from the reference map by orthology, which does not show that the pathway is active here.

Reaction sequence 34 (genes listed for only part of it):
Step 7: Precorrin 2 <=> Sirohydrochlorin. Reaction R03947 (D1869_00570), as in step 2 of reaction sequence 28.
Step 8: Sirohydrochlorin <=> Siroheme. Reaction R02864. No gene is listed for this step.

Reaction sequence 35 (genes listed for only part of it):
Step 1: GTP <=> Formamidopyrimidine nucleoside triphosphate. GTP + H2O <=> Formamidopyrimidine nucleoside triphosphate (R00428, EC 3.5.4.16). Catalysed by GTP cyclohydrolase IA: folE (D1869_07805).
Step 2: Formamidopyrimidine nucleoside triphosphate <=> 2,5-Diaminopyrimidine nucleoside triphosphate. Formamidopyrimidine nucleoside triphosphate + H2O <=> 2,5-Diaminopyrimidine nucleoside triphosphate + Formate (R05046, EC 3.5.4.16). Catalysed by GTP cyclohydrolase IA: folE.
Step 3: 2,5-Diaminopyrimidine nucleoside triphosphate <=> 2,5-Diamino-6-(5'-triphosphoryl-3',4'-trihydroxy-2'-oxopentyl)-amino-4-oxopyrimidine (R05048, EC 3.5.4.16). Catalysed by GTP cyclohydrolase IA: folE.
Step 4: 2,5-Diamino-6-(5'-triphosphoryl-3',4'-trihydroxy-2'-oxopentyl)-amino-4-oxopyrimidine <=> 7,8-Dihydroneopterin 3'-triphosphate. 7,8-Dihydroneopterin 3'-triphosphate + H2O <=> 2,5-Diamino-6-(5'-triphosphoryl-3',4'-trihydroxy-2'-oxopentyl)-amino-4-oxopyrimidine (R04639, EC 3.5.4.16). Catalysed by GTP cyclohydrolase IA: folE.
Step 5: 7,8-Dihydroneopterin 3'-triphosphate <=> 6-Carboxy-5,6,7,8-tetrahydropterin. 7,8-Dihydroneopterin 3'-triphosphate + H2O <=> 6-Carboxy-5,6,7,8-tetrahydropterin + Acetaldehyde + Triphosphate (R09959, EC 4.1.2.50). Catalysed by 6-pyruvoyltetrahydropterin/6-carboxytetrahydropterin synthase: D1869_02565.
Step 6: 6-Carboxy-5,6,7,8-tetrahydropterin <=> 7-Carboxy-7-carbaguanine. 6-Carboxy-5,6,7,8-tetrahydropterin <=> 7-Carboxy-7-carbaguanine + Ammonia (R10002, EC 4.3.99.3). Catalysed by 7-carboxy-7-deazaguanine synthase: D1869_08370.
Step 7: 7-Carboxy-7-carbaguanine <=> 7-Cyano-7-carbaguanine. 2 ATP + Ammonia + 7-Carboxy-7-carbaguanine <=> 2 AMP + 2 Diphosphate + 7-Cyano-7-carbaguanine (R09978, EC 6.3.4.20). Catalysed by 7-cyano-7-deazaguanine synthase: D1869_10655, queC (D1869_12725).
Step 8: 7-Cyano-7-carbaguanine <=> 7-Aminomethyl-7-carbaguanine. Reaction R07605. No gene is listed for this step.

Reaction sequence 36 (genes listed for only part of it):
Step 1: Phosphoenolpyruvate + D-Erythrose 4-phosphate <=> 2-Dehydro-3-deoxy-D-arabino-heptonate 7-phosphate. Phosphoenolpyruvate + D-Erythrose 4-phosphate + H2O <=> 2-Dehydro-3-deoxy-D-arabino-heptonate 7-phosphate + Orthophosphate (R01826, EC 2.5.1.54). Catalysed by 3-deoxy-7-phosphoheptulonate synthase: aroF (D1869_12490).
Step 2: 2-Dehydro-3-deoxy-D-arabino-heptonate 7-phosphate <=> 3-Dehydroquinate. 2-Dehydro-3-deoxy-D-arabino-heptonate 7-phosphate <=> 3-Dehydroquinate + Orthophosphate (R03083, EC 4.2.3.4). Catalysed by 3-dehydroquinate synthase: D1869_12495.
Step 3: 3-Dehydroquinate <=> 3-Dehydroshikimate. 3-Dehydroquinate <=> 3-Dehydroshikimate + H2O (R03084, EC 4.2.1.10). Catalysed by 3-dehydroquinate dehydratase I: D1869_12520.
Step 4: 3-Dehydroshikimate <=> Shikimate. Reaction R02413. No gene is listed for this step.
Step 5: Shikimate <=> Shikimate 3-phosphate. ATP + Shikimate <=> ADP + Shikimate 3-phosphate (R02412, EC 2.7.1.71). Catalysed by shikimate kinase: D1869_12510.
Step 6: Shikimate 3-phosphate <=> 5-O-(1-Carboxyvinyl)-3-phosphoshikimate. Phosphoenolpyruvate + Shikimate 3-phosphate <=> Orthophosphate + 5-O-(1-Carboxyvinyl)-3-phosphoshikimate (R03460, EC 2.5.1.19). Catalysed by 3-phosphoshikimate 1-carboxyvinyltransferase: aroA (D1869_12515).
Step 7: 5-O-(1-Carboxyvinyl)-3-phosphoshikimate <=> Chorismate. 5-O-(1-Carboxyvinyl)-3-phosphoshikimate <=> Chorismate + Orthophosphate (R01714, EC 4.2.3.5). Catalysed by chorismate synthase: aroC (D1869_12505).

Reaction sequence 37 (genes listed for only part of it):
Step 1: Cob(II)yrinate a,c diamide <=> Adenosyl cobyrinate a,c diamide. 2 ATP + 2 Cob(II)yrinate a,c diamide + [Reduced NADPH---hemoprotein reductase] <=> 2 Triphosphate + 2 Adenosyl cobyrinate a,c diamide + [Oxidized NADPH---hemoprotein reductase] (R12184, EC 2.5.1.17). Catalysed by cob(I)alamin adenosyltransferase: D1869_08190, D1869_11920.
Step 2: Adenosyl cobyrinate a,c diamide <=> Adenosyl cobyrinate hexaamide. Adenosyl cobyrinate a,c diamide + 4 L-Glutamine + 4 ATP + 4 H2O <=> Adenosyl cobyrinate hexaamide + 4 L-Glutamate + 4 Orthophosphate + 4 ADP (R05225, EC 6.3.5.10). Catalysed by adenosylcobyric acid synthase: D1869_12855.
Step 3: Adenosyl cobyrinate hexaamide <=> Adenosyl cobinamide. ATP + Adenosyl cobyrinate hexaamide + (R)-1-Aminopropan-2-ol <=> ADP + Orthophosphate + Adenosyl cobinamide (R07302, EC 6.3.1.10). Catalysed by adenosylcobinamide-phosphate synthase: D1869_12845.
Step 4: Adenosyl cobinamide <=> Adenosyl cobinamide phosphate. Reaction R05221 or R06558. No gene is listed for this step.
- Alternative to steps 3-4: Adenosyl cobyrinate hexaamide <=> Adenosyl cobinamide phosphate. Adenosyl cobyrinate hexaamide + D-1-Aminopropan-2-ol O-phosphate + ATP <=> Adenosyl cobinamide phosphate + ADP + Orthophosphate (R06529, EC 6.3.1.10). Catalysed by adenosylcobinamide-phosphate synthase: D1869_12845.
Step 5: Adenosyl cobinamide phosphate <=> Adenosine-GDP-cobinamide. Adenosyl cobinamide phosphate + GTP <=> Adenosine-GDP-cobinamide + Diphosphate (R05222, EC 2.7.7.62). Catalysed by adenosylcobinamide-phosphate guanylyltransferase: D1869_02895.
Step 6: New starting compound: Dimethylbenzimidazole <=> N1-(5-Phospho-alpha-D-ribosyl)-5,6-dimethylbenzimidazole. Reaction R04148. No gene is listed for this step.
Step 7: N1-(5-Phospho-alpha-D-ribosyl)-5,6-dimethylbenzimidazole <=> alpha-Ribazole. Reaction R04594. No gene is listed for this step.
Step 8: Adenosine-GDP-cobinamide + alpha-Ribazole <=> Cobamide coenzyme. Cobamide coenzyme + GMP <=> Adenosine-GDP-cobinamide + alpha-Ribazole (R05223, EC 2.7.8.26). Catalysed by adenosylcobinamide-GDP ribazoletransferase: cobS (D1869_12850).

Reaction sequence 38 (genes listed for only part of it):
Step 1: 3-Methyl-2-oxobutanoic acid <=> 2-Dehydropantoate. 5,10-Methylenetetrahydrofolate + 3-Methyl-2-oxobutanoic acid + H2O <=> Tetrahydrofolate + 2-Dehydropantoate (R01226, EC 2.1.2.11). Catalysed by 3-methyl-2-oxobutanoate hydroxymethyltransferase: panB (D1869_02495).
Step 2: 2-Dehydropantoate <=> (R)-Pantoate. Reaction R02472. No gene is listed for this step.
Step 3: (R)-Pantoate <=> (R)-4-Phosphopantoate. ATP + (R)-Pantoate <=> ADP + (R)-4-Phosphopantoate (R09378, EC 2.7.1.169). Catalysed by pantoate kinase: D1869_02485.
Step 4: (R)-4-Phosphopantoate <=> D-4'-Phosphopantothenate. ATP + (R)-4-Phosphopantoate + beta-Alanine <=> AMP + Diphosphate + D-4'-Phosphopantothenate (R09379, EC 6.3.2.36). Catalysed by 4-phosphopantoate---beta-alanine ligase: D1869_02490.
Step 5: D-4'-Phosphopantothenate <=> (R)-4'-Phosphopantothenoyl-L-cysteine. CTP + D-4'-Phosphopantothenate + L-Cysteine <=> CMP + Diphosphate + (R)-4'-Phosphopantothenoyl-L-cysteine (R04231, EC 6.3.2.5). Catalysed by phosphopantothenoylcysteine decarboxylase / phosphopantothenate---cysteine ligase: coaBC (D1869_00780).
Step 6: (R)-4'-Phosphopantothenoyl-L-cysteine <=> Pantetheine 4'-phosphate. (R)-4'-Phosphopantothenoyl-L-cysteine <=> Pantetheine 4'-phosphate + CO2 (R03269, EC 4.1.1.36). Catalysed by phosphopantothenoylcysteine decarboxylase / phosphopantothenate---cysteine ligase: coaBC.
Step 7: Pantetheine 4'-phosphate <=> Dephospho-CoA. Reaction R03035. No gene is listed for this step.
Step 8: Dephospho-CoA <=> CoA. GTP + Dephospho-CoA <=> GDP + CoA (R12608, EC 2.7.1.237). Catalysed by GTP-dependent dephospho-CoA kinase: D1869_01615.

Reaction sequence 39 (genes listed for only part of it):
Step 1: Uroporphyrinogen III <=> Precorrin 2. Reaction R03194 (cobA), as in step 1 of reaction sequence 28.
Step 2: Precorrin 2 <=> Precorrin 3A. S-Adenosyl-L-methionine + Precorrin 2 <=> S-Adenosyl-L-homocysteine + Precorrin 3A + H+ (R03948, EC 2.1.1.130). Catalysed by precorrin-2/cobalt-factor-2 C20-methyltransferase: D1869_10275.
Step 3: Precorrin 3A <=> Precorrin 3B. Reaction R05217. No gene is listed for this step.
Step 4: Precorrin 3B <=> Precorrin 4. S-Adenosyl-L-methionine + Precorrin 3B <=> S-Adenosyl-L-homocysteine + Precorrin 4 (R05180, EC 2.1.1.131). Catalysed by precorrin-3B C17-methyltransferase / cobalt-factor III methyltransferase: D1869_10290.
Step 5: Precorrin 4 <=> Precorrin 5. S-Adenosyl-L-methionine + Precorrin 4 <=> S-Adenosyl-L-homocysteine + Precorrin 5 (R05181, EC 2.1.1.133). Catalysed by precorrin-4/cobalt-precorrin-4 C11-methyltransferase: cobM.
Step 6: Precorrin 5 <=> Precorrin 6X. Reaction R05219. No gene is listed for this step.
Step 7: Precorrin 6X <=> Precorrin 6Y. Reaction R05150. No gene is listed for this step.
Step 8: Precorrin 6Y <=> Precorrin 8X. Reaction R05149. No gene is listed for this step.
Step 9: Precorrin 8X <=> Hydrogenobyrinate (R05177, EC 5.4.99.61). Catalysed by precorrin-8X/cobalt-precorrin-8 methylmutase: D1869_10295.
Step 10: Hydrogenobyrinate <=> Hydrogenobyrinate a,c diamide. Hydrogenobyrinate + 2 L-Glutamine + 2 ATP + 2 H2O <=> Hydrogenobyrinate a,c diamide + 2 Orthophosphate + 2 L-Glutamate + 2 ADP (R05224, EC 6.3.5.9). Catalysed by cobyrinic acid a,c-diamide synthase: D1869_01670.
Step 11: Hydrogenobyrinate a,c diamide <=> Cob(II)yrinate a,c diamide. Reaction R05227. No gene is listed for this step.

Reaction sequence 40 (genes listed for only part of it):
Step 1: Glycine <=> L-Serine. 5,10-Methylenetetrahydrofolate + Glycine + H2O <=> Tetrahydrofolate + L-Serine (R00945, EC 2.1.2.1). Catalysed by glycine hydroxymethyltransferase: D1869_07620.
Step 2: L-Serine <=> Hydroxypyruvate. Reaction R00588. No gene is listed for this step.
Step 3: Hydroxypyruvate <=> D-Glycerate. Reaction R01388. No gene is listed for this step.
Step 4: D-Glycerate <=> 2-Phospho-D-glycerate. D-Glycerate + ATP <=> 2-Phospho-D-glycerate + ADP (R08572, EC 2.7.1.165). Catalysed by glycerate 2-kinase: D1869_11170.
Step 5: 2-Phospho-D-glycerate <=> Phosphoenolpyruvate. Reaction R00658 (D1869_07055), as in step 2 of reaction sequence 3.
Step 6: Phosphoenolpyruvate <=> Oxaloacetate. Reaction R00345 (D1869_11525), as in step 3 of reaction sequence 27.
Step 7: Oxaloacetate <=> (S)-Malate. Reaction R00342 (D1869_10235), as in step 10 of reaction sequence 2.
Step 8: (S)-Malate <=> L-Malyl-CoA. Reaction R01256. No gene is listed for this step.
Step 9: L-Malyl-CoA <=> Glyoxylate. Reaction R00473. No gene is listed for this step.
Step 10: Glyoxylate <=> Glycine. Reaction R00588. No gene is listed for this step.

Reaction sequence 41:
Step 1: L-Aspartate <=> Iminoaspartate. L-Aspartate + Oxygen <=> Iminoaspartate + Hydrogen peroxide (R00481, EC 1.4.3.16). Catalysed by L-aspartate oxidase: D1869_06965.
Step 2: Iminoaspartate <=> Quinolinate. Quinolinate + 2 H2O + Orthophosphate <=> Iminoaspartate + Glycerone phosphate (R04292, EC 2.5.1.72). Catalysed by quinolinate synthase: nadA (D1869_06970).
Step 3: Quinolinate <=> Nicotinate D-ribonucleotide. Nicotinate D-ribonucleotide + Diphosphate + CO2 <=> Quinolinate + 5-Phospho-alpha-D-ribose 1-diphosphate (R03348, EC 2.4.2.19). Catalysed by nicotinate-nucleotide pyrophosphorylase (carboxylating): nadC (D1869_06975).
Step 4: Nicotinate D-ribonucleotide <=> Deamino-NAD+. ATP + Nicotinate D-ribonucleotide <=> Diphosphate + Deamino-NAD+ (R03005, EC 2.7.7.1). Catalysed by nicotinamide-nucleotide adenylyltransferase: D1869_01050, D1869_03115.
Step 5: Deamino-NAD+ <=> NAD+. ATP + Deamino-NAD+ + Ammonia <=> AMP + Diphosphate + NAD+ (R00189, EC 6.3.1.5). Catalysed by NAD+ synthase: D1869_11800.

Reaction sequence 42 (genes listed for only part of it):
Step 1: UDP <=> dUDP. Reaction R02018 (D1869_07305, D1869_09120), as in step 7 of reaction sequence 4.
Step 2: dUDP <=> dUTP. Reaction R02331 (D1869_00920), as in step 8 of reaction sequence 4.
Step 3: dUTP <=> dUMP. Reaction R02100. No gene is listed for this step.
Step 4: dUMP <=> dTMP. 5,10-Methylenetetrahydrofolate + dUMP + NADPH + H+ <=> Tetrahydrofolate + dTMP + NADP+ (R06613, EC 2.1.1.148). Catalysed by thymidylate synthase (FAD): D1869_12180.
Step 5: dTMP <=> dTDP. ATP + dTMP <=> ADP + dTDP (R02094, EC 2.7.4.9). Catalysed by dTMP kinase: tmk (D1869_02120), D1869_08665, tmk (D1869_08670).
Step 6: dTDP <=> dTTP. ATP + dTDP <=> ADP + dTTP (R02093, EC 2.7.4.6). Catalysed by nucleoside-diphosphate kinase: D1869_00920.

Reaction sequence 43 (genes listed for only part of it):
Step 1: GTP <=> 2,5-Diamino-6-(5-phospho-D-ribosylamino)pyrimidin-4(3H)-one. Reaction R00425. No gene is listed for this step.
Step 2: 2,5-Diamino-6-(5-phospho-D-ribosylamino)pyrimidin-4(3H)-one => 2,5-Diamino-6-(5-phospho-D-ribitylamino)pyrimidin-4(3H)-one. 2,5-Diamino-6-(5-phospho-D-ribosylamino)pyrimidin-4(3H)-one + NADH + H+ <=> 2,5-Diamino-6-(5-phospho-D-ribitylamino)pyrimidin-4(3H)-one + NAD+ (R09375, EC 1.1.1.302). Catalysed by 2,5-diamino-6-(ribosylamino)-4(3H)-pyrimidinone 5'-phosphate reductase: D1869_00960. Alternatively: 2,5-Diamino-6-(5-phospho-D-ribosylamino)pyrimidin-4(3H)-one + NADPH + H+ <=> 2,5-Diamino-6-(5-phospho-D-ribitylamino)pyrimidin-4(3H)-one + NADP+ (R09376, EC 1.1.1.302). Catalysed by 2,5-diamino-6-(ribosylamino)-4(3H)-pyrimidinone 5'-phosphate reductase: D1869_00960.
Step 3: 2,5-Diamino-6-(5-phospho-D-ribitylamino)pyrimidin-4(3H)-one <=> 5-Amino-6-(5'-phospho-D-ribitylamino)uracil. Reaction R09377. No gene is listed for this step.
Step 4: 5-Amino-6-(5'-phospho-D-ribitylamino)uracil <=> 5-Amino-6-(1-D-ribitylamino)uracil. Reaction R07280. No gene is listed for this step.
Step 5: New starting compound: D-Ribulose 5-phosphate <=> L-3,4-Dihydroxybutan-2-one 4-phosphate. D-Ribulose 5-phosphate <=> L-3,4-Dihydroxybutan-2-one 4-phosphate + Formate (R07281, EC 4.1.99.12). Catalysed by 3,4-dihydroxy 2-butanone 4-phosphate synthase: D1869_01680.
Step 6: 5-Amino-6-(1-D-ribitylamino)uracil + L-3,4-Dihydroxybutan-2-one 4-phosphate <=> 6,7-Dimethyl-8-(D-ribityl)lumazine. 5-Amino-6-(1-D-ribitylamino)uracil + L-3,4-Dihydroxybutan-2-one 4-phosphate <=> 6,7-Dimethyl-8-(D-ribityl)lumazine + 2 H2O + Orthophosphate (R04457, EC 2.5.1.78). Catalysed by 6,7-dimethyl-8-ribityllumazine synthase: D1869_01690.
Step 7: 6,7-Dimethyl-8-(D-ribityl)lumazine <=> Riboflavin. 2 6,7-Dimethyl-8-(D-ribityl)lumazine <=> Riboflavin + 5-Amino-6-(1-D-ribitylamino)uracil (R00066, EC 2.5.1.9). Catalysed by riboflavin synthase: D1869_01685.
Step 8: Riboflavin <=> FMN. Reaction R00549. No gene is listed for this step.
Step 9: FMN <=> FAD. ATP + FMN <=> Diphosphate + FAD (R00161, EC 2.7.7.2). Catalysed by FAD synthetase: D1869_07405.

Reaction sequence 44 (genes listed for only part of it):
Step 1: Uracil <=> 5,6-Dihydrouracil. Reaction R00978 or R00977. No gene is listed for this step.
Step 2: 5,6-Dihydrouracil <=> 3-Ureidopropionate. 5,6-Dihydrouracil + H2O <=> 3-Ureidopropionate (R02269, EC 3.5.2.2). Catalysed by dihydropyrimidinase: D1869_06005, D1869_06050.
Step 3: 3-Ureidopropionate <=> beta-Alanine. 3-Ureidopropionate + H2O <=> beta-Alanine + CO2 + Ammonia (R00905, EC 3.5.1.6). Catalysed by beta-ureidopropionase: D1869_06015.
Step 4: New starting compound: Thymine <=> (R)-5,6-Dihydrothymine. Reaction R01415 or R11026. No gene is listed for this step.
Step 5: (R)-5,6-Dihydrothymine <=> (R)-3-Ureidoisobutyrate. (R)-5,6-Dihydrothymine + H2O <=> (R)-3-Ureidoisobutyrate (R03055, EC 3.5.2.2). Catalysed by dihydropyrimidinase: D1869_06005, D1869_06050.
Step 6: (R)-3-Ureidoisobutyrate <=> (R)-3-Amino-2-methylpropanoate. (R)-3-Ureidoisobutyrate + H2O <=> (R)-3-Amino-2-methylpropanoate + CO2 + Ammonia (R04666, EC 3.5.1.6). Catalysed by beta-ureidopropionase: D1869_06015.

Reaction sequence 45 (genes listed for only part of it):
Step 1: D-Glucose 1-phosphate <=> ADP-glucose. Reaction R00948. No gene is listed for this step.
Step 2: ADP-glucose <=> Amylose. ADP-glucose + Amylose <=> ADP + Amylose (R02421, EC 2.4.1.21). Catalysed by starch synthase: D1869_03995.
Step 3: Amylose <=> Starch. Reaction R02110. No gene is listed for this step.
Step 4: Starch <=> Maltodextrin. Starch + n H2O <=> (n+1) Maltodextrin (R11261, EC 3.2.1.68). Catalysed by isoamylase: glgX (D1869_06685).
Step 5: Maltodextrin <=> 1-alpha-D-[(1->4)-alpha-D-Glucosyl](n-1)-alpha-D-glucopyranoside (R01824, EC 5.4.99.15). Catalysed by (1->4)-alpha-D-glucan 1-alpha-D-glucosylmutase: D1869_06680.
Step 6: 1-alpha-D-[(1->4)-alpha-D-Glucosyl](n-1)-alpha-D-glucopyranoside <=> alpha,alpha-Trehalose. 1-alpha-D-[(1->4)-alpha-D-Glucosyl](n-1)-alpha-D-glucopyranoside + H2O <=> alpha,alpha-Trehalose + Maltodextrin (R11256, EC 3.2.1.141). Catalysed by maltooligosyltrehalose trehalohydrolase: treZ (D1869_06690).

Reaction sequence 46:
Step 1: Chorismate <=> Prephenate (R01715, EC 5.4.99.5). Catalysed by chorismate mutase / prephenate dehydrogenase: D1869_12485.
Step 2: Prephenate <=> Phenylpyruvate. Prephenate <=> Phenylpyruvate + H2O + CO2 (R01373, EC 4.2.1.51). Catalysed by prephenate dehydratase: D1869_01010.
Step 3: Phenylpyruvate <=> L-Phenylalanine. L-Phenylalanine + 2-Oxoglutarate <=> Phenylpyruvate + L-Glutamate (R00694, EC 2.6.1.1, 2.6.1.9). Catalysed by aspartate aminotransferase: D1869_07135; histidinol-phosphate aminotransferase: hisC.

Reaction sequence 47:
Step 1: Chorismate <=> Prephenate. Reaction R01715 (D1869_12485), as in step 1 of reaction sequence 46.
Step 2: Prephenate <=> 3-(4-Hydroxyphenyl)pyruvate. Prephenate + NAD+ <=> 3-(4-Hydroxyphenyl)pyruvate + CO2 + NADH + H+ (R01728, EC 1.3.1.12). Catalysed by chorismate mutase / prephenate dehydrogenase: D1869_12485.
Step 3: 3-(4-Hydroxyphenyl)pyruvate <=> L-Tyrosine. L-Tyrosine + 2-Oxoglutarate <=> 3-(4-Hydroxyphenyl)pyruvate + L-Glutamate (R00734, EC 2.6.1.1, 2.6.1.9). Catalysed by aspartate aminotransferase: D1869_07135; histidinol-phosphate aminotransferase: hisC.

Reaction sequence 48 (genes listed for only part of it):
Step 1: L-Methionine <=> S-Adenosyl-L-methionine. Orthophosphate + Diphosphate + S-Adenosyl-L-methionine <=> ATP + L-Methionine + H2O (R00177, EC 2.5.1.6). Catalysed by S-adenosylmethionine synthetase: D1869_00675.
Step 2: S-Adenosyl-L-methionine <=> S-Adenosyl-L-homocysteine. S-Adenosyl-L-methionine + DNA cytosine <=> S-Adenosyl-L-homocysteine + 5-Methylcytosine in DNA (R04858, EC 2.1.1.37). Catalysed by DNA (cytosine-5)-methyltransferase 1: dcm (D1869_01285).
Step 3: S-Adenosyl-L-homocysteine <=> L-Homocysteine. S-Adenosyl-L-homocysteine + H2O <=> Adenosine + L-Homocysteine (R00192, EC 3.13.2.1). Catalysed by adenosylhomocysteinase: D1869_01310.
Step 4: L-Serine + L-Homocysteine <=> L-Cystathionine. Reaction R01290. No gene is listed for this step.

Reaction sequence 49 (genes listed for only part of it):
Step 1: IMP <=> Xanthosine 5'-phosphate. Reaction R01130. No gene is listed for this step.
Step 2: Xanthosine 5'-phosphate <=> GMP. ATP + Xanthosine 5'-phosphate + Ammonia <=> AMP + Diphosphate + GMP (R01230, EC 6.3.5.2). Catalysed by GMP synthase (glutamine-hydrolysing): D1869_02740, D1869_12860. Alternatively: ATP + Xanthosine 5'-phosphate + L-Glutamine + H2O <=> AMP + Diphosphate + GMP + L-Glutamate (R01231, EC 6.3.5.2). Catalysed by GMP synthase (glutamine-hydrolysing): D1869_02740, D1869_12860.
Step 3: GMP <=> GDP. Reaction R00332. No gene is listed for this step.
Step 4: GDP <=> GTP. ATP + GDP <=> ADP + GTP (R00330, EC 2.7.4.6). Catalysed by nucleoside-diphosphate kinase: D1869_00920.

Reaction sequence 50 (genes listed for only part of it):
Step 1: L-Arginine <=> Agmatine. Reaction R00566. No gene is listed for this step.
Step 2: Agmatine <=> Putrescine. Agmatine + H2O <=> Putrescine + Urea (R01157, EC 3.5.3.11). Catalysed by agmatinase: speB (D1869_01480), speB (D1869_05230).
Step 3: New starting compound: S-Adenosyl-L-methionine <=> S-Adenosylmethioninamine. S-Adenosyl-L-methionine + H+ <=> S-Adenosylmethioninamine + CO2 (R00178, EC 4.1.1.50). Catalysed by S-adenosylmethionine decarboxylase: speD (D1869_07595), speD (D1869_08175).
Step 4: S-Adenosylmethioninamine + Putrescine <=> Spermidine. S-Adenosylmethioninamine + Putrescine <=> 5'-Methylthioadenosine + Spermidine (R01920, EC 2.5.1.16). Catalysed by spermidine synthase: speE (D1869_01355).

Reaction sequence 51 (genes listed for only part of it):
Step 1: D-Fructose 6-phosphate + D-Glyceraldehyde 3-phosphate <=> D-Erythrose 4-phosphate + D-Xylulose 5-phosphate (R01067, EC 2.2.1.1). Catalysed by transketolase: D1869_12475, D1869_12480.
Step 2: D-Erythrose 4-phosphate + D-Fructose 6-phosphate <=> Sedoheptulose 7-phosphate + D-Glyceraldehyde 3-phosphate. Reaction R08575. No gene is listed for this step.
Step 3: Sedoheptulose 7-phosphate + D-Glyceraldehyde 3-phosphate <=> D-Ribose 5-phosphate + D-Xylulose 5-phosphate (R01641, EC 2.2.1.1). Catalysed by transketolase: D1869_12475, D1869_12480.
Step 4: D-Xylulose 5-phosphate <=> D-Ribulose 5-phosphate. Reaction R01529. No gene is listed for this step.
Step 5: D-Ribulose 5-phosphate <=> D-Ribose 5-phosphate. Reaction R01056 (rpiA), as in step 3 of reaction sequence 23.

Reaction sequence 52 (genes listed for only part of it):
Step 1: Pyruvate <=> (R)-2-Methylmalate. Reaction R07399. No gene is listed for this step.
Step 2: (R)-2-Methylmalate <=> 2-Methylmaleate. (R)-2-Methylmalate <=> 2-Methylmaleate + H2O (R03896, EC 4.2.1.35). Catalysed by 3-isopropylmalate/(R)-2-methylmalate dehydratase large subunit: D1869_02855; 3-isopropylmalate/(R)-2-methylmalate dehydratase small subunit: D1869_02860.
Step 3: 2-Methylmaleate <=> D-erythro-3-Methylmalate. 2-Methylmaleate + H2O <=> D-erythro-3-Methylmalate (R03898, EC 4.2.1.35). Catalysed by 3-isopropylmalate/(R)-2-methylmalate dehydratase large subunit: D1869_02855; 3-isopropylmalate/(R)-2-methylmalate dehydratase small subunit: D1869_02860.
Step 4: D-erythro-3-Methylmalate <=> 2-Oxobutanoate. 2-Oxobutanoate + CO2 + NADH + H+ <=> D-erythro-3-Methylmalate + NAD+ (R00994, EC 1.1.1.85). Catalysed by 3-isopropylmalate dehydrogenase: D1869_01945.

Reaction sequence 53 (genes listed for only part of it):
Step 1: D-Glucose 1-phosphate <=> dTDP-glucose. dTTP + D-Glucose 1-phosphate <=> Diphosphate + dTDP-glucose (R02328, EC 2.7.7.24). Catalysed by glucose-1-phosphate thymidylyltransferase: D1869_08750, D1869_11930; UDP-N-acetylglucosamine diphosphorylase / glucose-1-phosphate thymidylyltransferase / UDP-N-acetylgalactosamine diphosphorylase / glucosamine-1-phosphate N-acetyltransferase / galactosamine-1-phosphate N-acetyltransferase: D1869_02050.
Step 2: dTDP-glucose <=> dTDP-4-oxo-6-deoxy-D-glucose. dTDP-glucose <=> dTDP-4-oxo-6-deoxy-D-glucose + H2O (R06513, EC 4.2.1.46). Catalysed by dTDP-glucose 4,6-dehydratase: D1869_08755.
Step 3: dTDP-4-oxo-6-deoxy-D-glucose <=> dTDP-4-dehydro-beta-L-rhamnose. Reaction R06514. No gene is listed for this step.
Step 4: dTDP-4-dehydro-beta-L-rhamnose <=> dTDP-L-rhamnose. dTDP-L-rhamnose + NADP+ <=> dTDP-4-dehydro-beta-L-rhamnose + NADPH + H+ (R02777, EC 1.1.1.133). Catalysed by dTDP-4-dehydrorhamnose reductase: rfbD (D1869_08745), D1869_13285.

Reaction sequence 54 (genes listed for only part of it):
Step 1: 5-(2-Hydroxyethyl)-4-methylthiazole <=> 4-Methyl-5-(2-phosphooxyethyl)thiazole. Reaction R04448. No gene is listed for this step.
Step 2: New starting compound: 4-Amino-5-hydroxymethyl-2-methylpyrimidine <=> 4-Amino-2-methyl-5-(phosphooxymethyl)pyrimidine. ATP + 4-Amino-5-hydroxymethyl-2-methylpyrimidine <=> ADP + 4-Amino-2-methyl-5-(phosphooxymethyl)pyrimidine (R03471, EC 2.7.1.49). Catalysed by hydroxymethylpyrimidine kinase / phosphomethylpyrimidine kinase / thiamine-phosphate diphosphorylase: thiD.
Step 3: 4-Amino-2-methyl-5-(phosphooxymethyl)pyrimidine <=> 4-Amino-5-hydroxymethyl-2-methylpyrimidine diphosphate. Reaction R04509 (thiD), as in step 4 of reaction sequence 16.
Step 4: 4-Amino-5-hydroxymethyl-2-methylpyrimidine diphosphate + 4-Methyl-5-(2-phosphooxyethyl)thiazole <=> Thiamin monophosphate. 4-Amino-5-hydroxymethyl-2-methylpyrimidine diphosphate + 4-Methyl-5-(2-phosphooxyethyl)thiazole <=> Diphosphate + Thiamin monophosphate (R03223, EC 2.5.1.3). Catalysed by hydroxymethylpyrimidine kinase / phosphomethylpyrimidine kinase / thiamine-phosphate diphosphorylase: thiD; thiamine-phosphate diphosphorylase: D1869_12150.

Reaction sequence 55 (genes listed for only part of it):
Step 1: D-Galactose <=> alpha-D-Galactose (R10619, EC 5.1.3.3). Catalysed by aldose 1-epimerase: D1869_06130.
Step 2: alpha-D-Galactose <=> alpha-D-Galactose 1-phosphate. Reaction R01092. No gene is listed for this step.
Step 3: alpha-D-Galactose 1-phosphate + UDP-glucose <=> UDP-alpha-D-galactose + D-Glucose 1-phosphate. Reaction R00955. No gene is listed for this step.
Step 4: UDP-alpha-D-galactose <=> UDP-glucose. UDP-glucose <=> UDP-alpha-D-galactose (R00291, EC 5.1.3.2). Catalysed by UDP-glucose 4-epimerase: D1869_00390.

Reaction sequence 56 (genes listed for only part of it):
Step 1: Nitrate <=> Nitrite. Nitrite + H2O + 2 Oxidized ferredoxin <=> Nitrate + 2 Reduced ferredoxin (R00791, EC 1.7.7.2). Catalysed by ferredoxin-nitrate reductase: D1869_05860. Alternatively: Nitrite + Acceptor + H2O <=> Nitrate + Reduced acceptor (R00798, EC 1.7.99.-). Catalysed by nitrate reductase / nitrite oxidoreductase, alpha subunit: D1869_14145; nitrate reductase / nitrite oxidoreductase, beta subunit: narH (D1869_14140); nitrate reductase gamma subunit: narI (D1869_14130).
Step 2: Nitrite <=> Ammonia. Reaction R00790 or R00787 or R00789. No gene is listed for this step.

Reaction sequence 57 (genes listed for only part of it):
Step 1: Siroheme <=> 12,18-Didecarboxysiroheme. Reaction R12000. No gene is listed for this step.
Step 2: 12,18-Didecarboxysiroheme <=> Fe-coproporphyrin III (R12001). Catalysed by Fe-coproporphyrin III synthase: D1869_15025.
Step 3: Fe-coproporphyrin III <=> Heme. Fe-coproporphyrin III + 2 S-Adenosyl-L-methionine <=> Heme + 2 CO2 + 2 5'-Deoxyadenosine + 2 L-Methionine (R12002, EC 1.3.98.6). Catalysed by AdoMet-dependent heme synthase: D1869_15030.

Reaction sequence 58:
Step 1: Starch <=> D-Glucose 1-phosphate. Starch + Orthophosphate <=> Amylose + D-Glucose 1-phosphate (R02111, EC 2.4.1.1). Catalysed by glycogen phosphorylase: D1869_04475.
Step 2: D-Glucose 1-phosphate <=> D-Glucose 6-phosphate (R08639, EC 5.4.2.2). Catalysed by phosphomannomutase / phosphoglucomutase: glmM.

Further reactions:
- Acetoacetyl-[acp] <=> (3R)-3-Hydroxybutanoyl-[acyl-carrier protein]. (3R)-3-Hydroxybutanoyl-[acyl-carrier protein] + NADP+ <=> Acetoacetyl-[acp] + NADPH + H+ (R04533, EC 1.1.1.100). Catalysed by 3-oxoacyl-[acyl-carrier protein] reductase: fabG (D1869_05180), D1869_07520, D1869_10525, D1869_12310, D1869_14770.
- 3-Oxohexanoyl-[acp] <=> (3R)-3-Hydroxyhexanoyl-[acyl-carrier protein]. (3R)-3-Hydroxyhexanoyl-[acyl-carrier protein] + NADP+ <=> 3-Oxohexanoyl-[acp] + NADPH + H+ (R04953, EC 1.1.1.100). Catalysed by 3-oxoacyl-[acyl-carrier protein] reductase: fabG, D1869_07520, D1869_10525, D1869_12310, D1869_14770.
- 3-Oxooctanoyl-[acp] <=> (3R)-3-Hydroxyoctanoyl-[acyl-carrier protein]. (3R)-3-Hydroxyoctanoyl-[acyl-carrier protein] + NADP+ <=> 3-Oxooctanoyl-[acp] + NADPH + H+ (R04536, EC 1.1.1.100). Catalysed by 3-oxoacyl-[acyl-carrier protein] reductase: fabG, D1869_07520, D1869_10525, D1869_12310, D1869_14770.
- 3-Oxodecanoyl-[acp] <=> (3R)-3-Hydroxydecanoyl-[acyl-carrier protein]. (3R)-3-Hydroxydecanoyl-[acyl-carrier protein] + NADP+ <=> 3-Oxodecanoyl-[acp] + NADPH (R04534, EC 1.1.1.100). Catalysed by 3-oxoacyl-[acyl-carrier protein] reductase: fabG, D1869_07520, D1869_10525, D1869_12310, D1869_14770.
- 3-Oxododecanoyl-[acp] <=> (3R)-3-Hydroxydodecanoyl-[acyl-carrier protein]. (3R)-3-Hydroxydodecanoyl-[acyl-carrier protein] + NADP+ <=> 3-Oxododecanoyl-[acp] + NADPH + H+ (R04964, EC 1.1.1.100). Catalysed by 3-oxoacyl-[acyl-carrier protein] reductase: fabG, D1869_07520, D1869_10525, D1869_12310, D1869_14770.

The pathway described above: Metabolic pathways - Sulfurisphaera ohwakuensis
KEGG pathway soh01100
